Cholesterol degradation in an organism or community that the file does not name
Subsystem of P2_A4 (Mvgnu/glyclact), a genome-scale metabolic model of an organism or community that the file does not name. It holds 29 reactions and 2 genes.
The model file names no subsystems; reactions are grouped by the subsystem or pathway that their identifiers have in BiGG, VMH, KEGG or MetaCyc, so a group may be only a fragment of its pathway.

reaction | equation | compartment | EC | gene rule | PMID
CHOL1: MNXR19104 | Chsterol c + NAD+ -> Cholest-4-en-3-one + H+ + NADH | cytosol | - | OOCKOHEF_01600 | -
CYP1: MNXR19061 | Cholest-4-en-3-one + NADH + O2 -> H+ + H2O + 26-Hydroxycholest-4-en-3-one + NAD+ | cytosol | - | - | -
CYP2 | 26-Hydroxycholest-4-en-3-one + NAD+ -> H+ + NADH + 26-Oxocholest-4-en-3-one | cytosol | - | - | -
CYP3 | H+ + NADH + O2 + 26-Oxocholest-4-en-3-one -> 26-Carboxycholest-4-en-3-one + H2O + NAD+ | cytosol | - | - | -
FADD17: MNXR86378 | ATP + 26-Carboxycholest-4-en-3-one + CoA + 3 H+ -> ADP + CoA-cholest-4-en-3-one C8 side chain + Phosphate | cytosol | - | - | -
FADE281: MNXR87732 | CoA-cholest-4-en-3-one C8 side chain + FAD -> CoA-24-ene-cholest-4-en-3-one C8 side chain + FADH2 | cytosol | - | - | -
ECHA191 | CoA-24-ene-cholest-4-en-3-one C8 side chain + H2O <-> CoA-24-hydroxy-cholest-4-en-3-one C8 side chain | cytosol | - | - | -
FADB2 | CoA-24-hydroxy-cholest-4-en-3-one C8 side chain + NAD+ -> H+ + NADH + CoA-24-one-cholest-4-en-3-one C8 side chain | cytosol | - | - | -
FADE51: MNXR76950 | CoA + CoA-24-one-cholest-4-en-3-one C8 side chain -> CoA-cholest-4-en-3-one C5 side chain + Propanoyl-CoA | cytosol | - | - | -
CHOLCOA: MNXR87732 | CoA-cholest-4-en-3-one C5 side chain + FAD -> CoA-22-ene-cholest-4-en-3-one C5 side chain + FADH2 | cytosol | - | - | -
ECHA192 | CoA-22-ene-cholest-4-en-3-one C5 side chain + H2O <-> CoA-22-hydroxy-cholest-4-en-3-one C5 side chain | cytosol | - | - | -
FADB3 | CoA-22-hydroxy-cholest-4-en-3-one C5 side chain + NAD+ -> H+ + NADH + CoA-22-one-cholest-4-en-3-one C5 side chain | cytosol | - | - | -
FADE52: MNXR22325 | CoA + CoA-22-one-cholest-4-en-3-one C5 side chain -> Acetyl-CoA + CoA-cholest-4-en-3-one C3 side chain | cytosol | - | - | -
FADE282: MNXR87738 | CoA-cholest-4-en-3-one C3 side chain + FAD + H+ -> CoA-20-ene-cholest-4-en-3-one C5 side chain + FADH2 | cytosol | - | - | -
ECHA193 | CoA-20-ene-cholest-4-en-3-one C5 side chain + H2O <-> CoA-20-hydroxy-cholest-4-en-3-one C5 side chain | cytosol | - | - | -
PRCOA1: MNXR76960 | CoA-20-hydroxy-cholest-4-en-3-one C5 side chain -> Androst-4-ene-3,17-dione + 4 H+ + Propanoyl-CoA | cytosol | - | - | -
KSTD: MNXR85993 | Androst-4-ene-3,17-dione + NAD+ -> Androsta-1,4-diene-3,17-dione + H+ + NADH | cytosol | - | - | -
KSH: R09860 | Androsta-1,4-diene-3,17-dione + H+ + NADH + O2 -> 9alpha-Hydroxyandrosta-1,4-diene-3,17-dione + H2O + NAD+ | cytosol | - | - | -
3HSA: MNXR19078 | 9alpha-Hydroxyandrosta-1,4-diene-3,17-dione -> Secophenol | cytosol | - | - | -
HSA: MNXR75761 | Secophenol + Reduced FMN + O2 -> 3,4-Dihydroxy-9,10-secoandrosta-1,3,5(10)-triene-9,17-dione + FMN C17H19N4O9P + H2O | cytosol | - | OOCKOHEF_00101 | -
HSAC: R04597 | 3,4-Dihydroxy-9,10-secoandrosta-1,3,5(10)-triene-9,17-dione + O2 -> 9,10-disecoandrosta-1(10),2-dien-4-oate | cytosol | - | - | -
HDAD: MNXR76953 | 9,10-disecoandrosta-1(10),2-dien-4-oate + H2O -> (2Z,4Z)-2-Hydroxyhexa-2,4-dienoic acid + 3-[(3aS,4S,7aS)-7a-Methyl-1,5-dioxo-octahydro-1H-inden-4-yl]propanoic acid | cytosol | - | - | -
HSAE: R09960 | H2O + (2Z,4Z)-2-Hydroxyhexa-2,4-dienoic acid -> 4-Hydroxy-2-oxohexanoic acid + H+ | cytosol | - | - | -
HIPA | H+ + 3-[(3aS,4S,7aS)-7a-Methyl-1,5-dioxo-octahydro-1H-inden-4-yl]propanoic acid + NADH -> 3-[(3aS,4S,7aS)-7a-Methyl-1-hydroxy-5-oxo-octahydro-1H-inden-4-yl]propanoic acid + NAD+ | cytosol | - | - | -
IPDAB | 3-[(3aS,4S,7aS)-7a-Methyl-1-hydroxy-5-oxo-octahydro-1H-inden-4-yl]propanoic acid + ATP + CoA + 3 H+ -> 5-hydroxy-3-[(3aS,4S,5R,7aS)-7a-methyl-1,5-dioxo-octahydro-1H-inden-4-yl]propanoyl-CoA + AMP + Diphosphate | cytosol | - | - | -
FADE30: MNXR87739 | 5-hydroxy-3-[(3aS,4S,5R,7aS)-7a-methyl-1,5-dioxo-octahydro-1H-inden-4-yl]propanoyl-CoA + FAD -> FADH2 + (2E)-3-[(3aS,4S,5R,7aS)-5-hydroxy-7a-methyl-1-oxo-octahydro-1H-inden-4-yl]prop-2-enoyl-CoA | cytosol | - | - | -
ECHA20: MNXR84970 | H2O + (2E)-3-[(3aS,4S,5R,7aS)-5-hydroxy-7a-methyl-1-oxo-octahydro-1H-inden-4-yl]prop-2-enoyl-CoA -> 3-[(3aS,4S,5R,7aS)-5-hydroxy-7a-methyl-1-oxo-octahydro-1H-inden-4-yl]-3-hydroxypropanoyl-CoA | cytosol | - | - | -
CHCD: MNXR22345 | 3-[(3aS,4S,5R,7aS)-5-hydroxy-7a-methyl-1-oxo-octahydro-1H-inden-4-yl]-3-hydroxypropanoyl-CoA + NAD+ -> H+ + 3-[(3aS,4S,5R,7aS)-5-hydroxy-7a-methyl-1-oxo-octahydro-1H-inden-4-yl]-3-oxopropanoyl-CoA + NADH | cytosol | - | - | -
HIAA | H2O + 3-[(3aS,4S,5R,7aS)-5-hydroxy-7a-methyl-1-oxo-octahydro-1H-inden-4-yl]-3-oxopropanoyl-CoA -> Acetyl-CoA + 3-[(3aS,4S,5R,7aS)-5-hydroxy-7a-methyl-1-oxo-octahydro-1H-indene-4-carboxylate | cytosol | - | - | -